biomass (sysbiolux/ISB705MetabolicNetworkModeling), a genome-scale metabolic model of Homo sapiens: subsystems with one or two reactions

Purine catabolism
1. Adenosine Deaminase (ADA), EC 3.5.4.4
   Hydrogen Ion + Water + Adenosine -> Ammonia + Inosine  (cytosol)
   Genes: ADA
2. Purine-Nucleoside Phosphorylase (Inosine) (PUNP5), EC 2.4.2.1, 2.4.2.15
   Phosphate + Inosine <-> Ribose 1-phosphate + Hypoxanthine  (cytosol)
   Genes: PNP

Glutamate metabolism
1. L-Alanine Transaminase (ALATA_L), EC 2.6.1.2
   Oxoglutaric acid + L-Alanine <-> L-Glutamic acid + Pyruvic acid  (cytosol)
   Genes: GPT or GPT2

Glycerophospholipid metabolism
1. Phosphatidylserine Synthase Homo Sapiens (PSSA1_hs)
   L-Serine + Phosphatidylcholine <-> Choline + Phosphatidylserine  (cytosol)
   Genes: PTDSS1

Pyrimidine catabolism
1. Pyrimidine-Nucleoside Phosphorylase (Uracil) (PYNP2r), EC 2.4.2.2, 2.4.2.3
   Phosphate + Uridine <-> Uracil + Ribose 1-phosphate  (cytosol)
   Genes: UPP1 or UPP2 or UPP1
2. DCMP Deaminase (DCMPDA), EC 3.5.4.12
   Hydrogen Ion + Water + dCMP <-> Ammonia + dUMP  (cytosol)
   Genes: DCTD

Pyrimidine synthesis
1. Thymidine Kinase (RE1530C)
   dGTP + Deoxyuridine <-> Hydrogen Ion + dGDP + dUMP  (cytosol)

Pyruvate metabolism
1. D-Lactate Dehydrogenase (LDH_D), EC 1.1.1.28
   NAD + D-Lactic acid <-> Hydrogen Ion + NADH + Pyruvic acid  (cytosol)
   Genes: LDHD or LDHD

Tyrosine metabolism
1. Tyrosine Transaminase (TYRTA), EC 2.6.1.1, 2.6.1.5, 2.6.1.57, 2.6.1.9
   Oxoglutaric acid + L-Tyrosine <-> 4-Hydroxyphenylpyruvic acid + L-Glutamic acid  (cytosol)
   Genes: TAT or GOT2